One subsystem of DL (cumbof/muODE), a genome-scale metabolic model of an organism or community that the file does not name: 3 reactions and 14 genes.

- H2O + ATP → Phosphate + H+ + ADP in the cytosol. ATP phosphohydrolase (protein-secreting) (EC 7.1.2.2), encoded by CP102280_1_2494 or CP102280_1_2533 or CP102280_1_2561 or CP102280_1_2482 or CP102280_1_2579 or CP102280_1_2584 or CP102280_1_28.
- H2O [cytosol] + ATP [cytosol] + Puromycin [cytosol] → Phosphate [cytosol] + H+ [cytosol] + ADP [cytosol] + Puromycin [extracellular space]. xenobiotic-transporting ATPase (EC 7.6.2.2), encoded by CP102280_1_1744 or CP102280_1_1745 or CP102280_1_1822 or CP102280_1_1823 or CP102280_1_2218 or CP102280_1_2219 or CP102280_1_607.
- H2O [cytosol] + ATP [cytosol] + Clavulanate [cytosol] → Phosphate [cytosol] + H+ [cytosol] + ADP [cytosol] + Clavulanate [extracellular space]. Clavulanate-exporting ATPase (EC 7.6.2.2), encoded by CP102280_1_1744 or CP102280_1_1745 or CP102280_1_1822 or CP102280_1_1823 or CP102280_1_2218 or CP102280_1_2219 or CP102280_1_607.

Subsystem: oleandomycin activation/inactivation